sulfate activation for sulfonation in an organism or community that the file does not name
Subsystem of GCF_000154205.1_ASM15420v1_genomic (zimmmermann-kogadeeva-group/GEMsembler), a genome-scale metabolic model of an organism or community that the file does not name. It holds 4 reactions and 4 genes.

reaction | equation | compartment | EC | gene rule | PMID
rxn00379_c0: ATP:sulfate adenylyltransferase | ATP + Sulfate <-> PPi + APS | cytosol | 2.7.7.4 | NZ_DS362239.1_81987_83450 and NZ_DS362241.1_3690_2386 and NZ_DS362241.1_4648_3755 | -
rxn00361_c0: ATP:adenylylsulfate 3'-phosphotransferase | ATP + APS -> H+ + ADP + 3-phosphoadenylylsulfate | cytosol | 2.7.1.25 | NZ_DS362241.1_5275_4673 | -
rxn03373_c0: ATP:selenate adenylyltransferase | ATP + Selenate -> H+ + PPi + Adenylylselenate | cytosol | 2.7.7.4 | NZ_DS362239.1_81987_83450 and NZ_DS362241.1_3690_2386 and NZ_DS362241.1_4648_3755 | -
rxn03372_c0: ATP:adenylylsulfate 3'-phosphotransferase | ATP + Adenylylselenate -> H+ + ADP + 3'-Phosphoadenylylselenate | cytosol | 2.7.1.25 | NZ_DS362241.1_5275_4673 | -

Genes: NZ_DS362241.1_5275_4673, NZ_DS362239.1_81987_83450, NZ_DS362241.1_3690_2386, NZ_DS362241.1_4648_3755